One subsystem of AGORA2 Bacillus cereus VD146, a genome-scale metabolic model of Bacillus cereus VD146, version 2.01: 5 reactions and 3 genes.

1. CMP-N-acetylneuraminate:alpha-N-acetylneuraminyl-2,3-beta-D-galactoside alpha-2,8-N-acetylneuraminyltransferase
   CMP-N-acetyl-beta-neuraminate(2-) + alpha-N-acetylneuraminosyl-(2->3)-beta-D-galactosyl-(1->4)-beta-D-glucosylceramide(1-) <-> CMP + GD3 + H+  (cytosol)
   Genes: IK1_RS20230

2. CMP-N-acetylneuraminate:alpha-N-acetylneuraminyl-2,3-beta-D-galactoside alpha-2,8-N-acetylneuraminyltransferase
   alpha-N-Acetylneuraminyl-2,3-beta-D-galactosyl-R + CMP-N-acetyl-beta-neuraminate(2-) <-> alpha-N-Acetylneuraminyl-2,8-alpha-N-acetylneuraminyl-2,3-beta-D- galactosyl-R + CMP + H+  (cytosol)
   Genes: IK1_RS20230

3. Acylneuraminyl hydrolase
   N-acetylneuraminate + GT1b <-> GQ1 + H2O  (cytosol)
   Genes: IK1_RS17855

4. Acylneuraminyl hydrolase
   N-acetylneuraminate + D-galactosyl-N-acylsphingosine + H+ <-> N-Acetylneuraminyl-Galactosylceramide + H2O  (cytosol)
   Genes: IK1_RS17855

5. D-Galactosyl-N-acetyl-D-galactosaminyl-(N-acetylneuraminyl)-D- galactosyl-D-glucosylceramide galactohydrolase
   ganglioside GM1 + H2O <-> N-Acetyl-D-galactosaminyl-1,4-beta-N-acetylneuraminyl-2,3-alpha-D- galactosyl-1,4-beta-D-glucosylceramide + D-Galactose  (cytosol)
   Genes: IK1_RS28610

Genes: IK1_RS20230, IK1_RS17855, IK1_RS28610

Subsystem: N-glycan degradation